Carbapenem biosynthesis - Mycobacterium tuberculosis 7199-99
KEGG pathway mtub00332
Organism: Mycobacterium tuberculosis 7199-99 (Prokaryotes > Bacteria > Actinomycetota > Mycobacterium)
Projected from a reference pathway through KEGG orthologs, so not all of it need apply to this organism.
Only part of this genome's gene assignments is listed here.
Class: Metabolism > Biosynthesis of other secondary metabolites

[Reactions]
- L-Glutamate => L-Glutamyl 5-phosphate. ATP + L-Glutamate <=> ADP + L-Glutamyl 5-phosphate (R00239, EC 2.7.2.11). Catalysed by glutamate 5-kinase: MT7199_2472.
- L-Glutamyl 5-phosphate => L-Glutamate 5-semialdehyde. L-Glutamate 5-semialdehyde + Orthophosphate + NADP+ <=> L-Glutamyl 5-phosphate + NADPH + H+ (R03313, EC 1.2.1.41). Catalysed by glutamate-5-semialdehyde dehydrogenase: proA (MT7199_2459).
